One subsystem of Path2Models BMID000000141318, a genome-scale metabolic model of Rickettsia prowazekii str. BuV67-CWPP: 8 reactions and 2 genes.
The model assigns no subsystems; reactions are grouped by the KEGG pathway of their KEGG reaction, so a group may be only a fragment of its pathway. Arrows are two-way because the pipeline did not curate directions.

1. L-Valine:pyruvate aminotransferase, EC 2.6.1.66
   3-methyl-2-oxobutanoate + L-alanine zwitterion <-> L-valine zwitterion + pyruvate  (intracellular)
   Genes: MA1_02080

2. L-Valine:2-oxoglutarate aminotransferase, EC 2.6.1.42, 2.6.1.6
   3-methyl-2-oxobutanoate + L-glutamate <-> L-valine zwitterion + 2-oxoglutarate  (intracellular)
   Genes: MA1_02080

3. L-Isoleucine:2-oxoglutarate aminotransferase, EC 2.6.1.42, 2.6.1.67
   2-oxoglutarate + L-isoleucine zwitterion <-> (S)-3-methyl-2-oxovalerate + L-glutamate  (intracellular)
   Genes: MA1_02080

4. L-Isoleucine:NAD+ oxidoreductase(deaminating), EC 1.4.1.9
   H2O + L-isoleucine zwitterion + NAD(+) <-> H(+) + NADH(2-) + NH4(+) + (S)-3-methyl-2-oxovalerate  (intracellular)
   Genes: MA1_02080

5. L-leucine:NAD+ oxidoreductase (deaminating), EC 1.4.1.9
   H(+) + NADH(2-) + NH4(+) + 4-methyl-2-oxopentanoate <-> L-leucine zwitterion + H2O + NAD(+)  (intracellular)
   Genes: MA1_02080

6. L-Leucine:2-oxoglutarate aminotransferase, EC 2.6.1.42, 2.6.1.6, 2.6.1.67
   4-methyl-2-oxopentanoate + L-glutamate <-> L-leucine zwitterion + 2-oxoglutarate  (intracellular)
   Genes: MA1_02080

7. L-Valine:NAD+ oxidoreductase(deaminating), EC 1.4.1.23, 1.4.1.9
   H(+) + NADH(2-) + NH4(+) + 3-methyl-2-oxobutanoate <-> L-valine zwitterion + H2O + NAD(+)  (intracellular)
   Genes: MA1_02080

8. L-threonine ammonia-lyase (2-oxobutanoate-forming), EC 4.3.1.19
   NH4(+) + 2-oxobutanoate <-> L-threonine zwitterion  (intracellular)
   Genes: MA1_02185

Genes: MA1_02185, MA1_02080

Subsystem: Valine, leucine and isoleucine biosynthesis